Gut microbiome atlas model msp_0844c: Tryptophan metabolism
Organism: Campylobacter concisus 2 (metagenomic species pangenome msp_0844c)
3 reactions.
The model file names no subsystems; reactions are grouped by the subsystem or pathway that their identifiers have in BiGG, VMH, KEGG or MetaCyc, so a group may be only a fragment of its pathway.

1. Indole-3-acetaldehyde:NAD+ oxidoreductase (rxn01937), EC 1.2.1.3
   H2O + NAD + Indoleacetaldehyde → NADH + 2 H+ + Indoleacetate  (cytosol)

2. Indole-3-acetamide amidohydrolase (rxn02222), EC 3.5.1.4
   H2O + Indole-3-acetamide → NH3 + Indoleacetate  (cytosol)

3. 5-Hydroxyindoleacetaldehyde:NAD+ oxidoreductase (rxn03354), EC 1.2.1.3
   H2O + NAD + 5-Hydroxyindoleacetaldehyde → NADH + 2 H+ + 5-Hydroxyindoleacetate  (cytosol)